Alanine and aspartate metabolism;Glycine, serine and threonine metabolism in an organism or community that the file does not name
Subsystem of nanno_CCMP537_no_underscores (svooss/iSO1949_N_oceanica-GEM), a genome-scale metabolic model of an organism or community that the file does not name. It holds 3 reactions and 3 genes.

- L-Alanine + Glyoxylate -> Glycine + Pyruvate in the mitochondrion. alanine---glyoxylate aminotransferase, encoded by NSV4U001947.m.17558 or NSV4U007648.m.25882.
- L-Alanine + Glyoxylate -> Glycine + Pyruvate in the peroxisome. alanine---glyoxylate aminotransferase, glyoxysome, encoded by NSV4U001947.m.17558 or NSV4U007648.m.25882.
- 2-Oxoglutarate + L-Aspartate <-> L-Glutamate + Oxaloacetate in the H. aspartate aminotransferase, chloroplast (EC 2.6.1.1), encoded by NSV4U004634.m.21771.